Cardiolipin Biosynthesis CL(18:2(9Z,12Z)/14:0/22:5(7Z,10Z,13Z,16Z,19Z)/22:5(7Z,10Z,13Z,16Z,19Z)) (SMP0294426)

Organism: Mus musculus
Category: Metabolite Pathway / Metabolic

Summary
Cardiolipin (CL) is an important component of the inner mitochondrial membrane where it constitutes about 20% of the total lipid composition. It is essential for the optimal function of numerous enzymes that are involved in mitochondrial energy metabolism (Wikipedia). Cardiolipin biosynthesis occurs mainly in the mitochondria, but there also exists an alternative synthesis route for CDP-diacylglycerol that takes place in the endoplasmic reticulum. This second route may supplement this pathway. All membrane-localized enzymes are coloured dark green in the image. First, dihydroxyacetone phosphate (or glycerone phosphate) from glycolysis is used by the cytosolic enzyme glycerol-3-phosphate dehydrogenase [NAD(+)] to synthesize sn-glycerol 3-phosphate. Second, the mitochondrial outer membrane enzyme glycerol-3-phosphate acyltransferase esterifies an acyl-group to the sn-1 position of sn-glycerol 3-phosphate to form 1-acyl-sn-glycerol 3-phosphate (lysophosphatidic acid or LPA). Third, the enzyme 1-acyl-sn-glycerol-3-phosphate acyltransferase converts LPA into phosphatidic acid (PA or 1,2-diacyl-sn-glycerol 3-phosphate) by esterifying an acyl-group to the sn-2 position of the glycerol backbone. PA is then transferred to the inner mitochondrial membrane to continue cardiolipin synthesis. Fourth, magnesium-dependent phosphatidate cytidylyltransferase catalyzes the conversion of PA into CDP-diacylglycerol. Fifth, CDP-diacylglycerol--glycerol-3-phosphate 3-phosphatidyltransferase synthesizes phosphatidylglycerophosphate (PGP). Sixth, phosphatidylglycerophosphatase and protein-tyrosine phosphatase dephosphorylates PGP to form phosphatidylglycerol (PG). Last, cardiolipin synthase catalyzes the synthesis of cardiolipin by transferring a phosphatidyl group from a second CDP-diacylglycerol to PG. It requires a divalent metal cation cofactor.

Proteins
Glycerol-3-phosphate dehydrogenase [NAD(+)], cytoplasmic (Gpd1, P13707); Glycerol-3-phosphate dehydrogenase [NAD(+)], cytoplasmic (Gpd1, Q5DTS5); 1-Acyl-sn-glycerol-3-phosphate acyltransferase epsilon (Agpat5, Q9D1E8); 1-acyl-sn-glycerol-3-phosphate acyltransferase epsilon (Agpat5, Q8CGN6); Phosphatidate cytidylyltransferase 2 (Cds2, Q99L43); Phosphatidate cytidylyltransferase 2 (Cds2, Q6NSU1); CDP-diacylglycerol--glycerol-3-phosphate 3-phosphatidyltransferase, mitochondrial (Pgs1, Q8BHF7); CDP-diacylglycerol--glycerol-3-phosphate 3-phosphatidyltransferase, mitochondrial (Pgs1, Q8R4R7); Phosphatidylglycerophosphatase and protein-tyrosine phosphatase 1 (Ptpmt1, Q66GT5); Phosphatidylglycerophosphatase and protein-tyrosine phosphatase 1 (Ptpmt1, Q9D622); Glycerol-3-phosphate acyltransferase; Cardiolipin synthase

Genes in the diagram
Gpam, Crls1

Metabolites
CDP-DG(22:5(7Z,10Z,13Z,16Z,19Z)/22:5(7Z,10Z,13Z,16Z,19Z)); Coenzyme A; Cytidine monophosphate; Cytidine triphosphate; Dihydroxyacetone phosphate; Glycerol 3-phosphate; Hydrogen Ion; Linoleoyl-CoA; LysoPA(18:2(9Z,12Z)/0:0); NAD; NADH; PA(18:2(9Z,12Z)/14:0); PG(16:0/16:0); Phosphate; Pyrophosphate; Tetradecanoyl-CoA ; Water

Reactions among these elements
1. Dihydroxyacetone phosphate + NADH => Glycerol 3-phosphate + NAD; enzyme: Glycerol-3-phosphate dehydrogenase [NAD(+)], cytoplasmic (Gpd1)
2. Linoleoyl-CoA + Glycerol 3-phosphate => Coenzyme A + LysoPA(18:2(9Z,12Z)/0:0); enzyme: Glycerol-3-phosphate acyltransferase (Gpam), glycerol-3-phosphate acyltransferase

References
PMID 3027100, PMID 3755721, PMID 3015943, PMID 1721057, PMID 16682971, PMID 16141072